SR (SysBioChalmers/EnzymeConstrained_humanModels): N-glycan metabolism
Organism: Homo sapiens
68 reactions and 59 genes.

reaction | equation | compartment | EC | gene rule | PMID
(2E, 6E)-Farnesyl Diphosphate Synthase | PPi + trans,trans,cis-geranyl-geranyl-pp <=> dimethylallyl-PP + farnesyl-PP | cytosol | 2.5.1.10 | GGPS1 or FDPS | 9741684, 9054372
HMR_7254 | 16 isopentenyl-pPP + trans,trans,cis-geranyl-geranyl-pp => dehydrodolichol-diphosphate + 16 PPi | cytosol | 2.5.1.87 | DHDDS | -
HMR_7274 | dolichyl-phosphate-D-mannose + G00006 => dolichyl-phosphate + G10595 + H+ | endoplasmic reticulum | 2.4.1.258 | ALG3 | -
HMR_7261 | dolichyl-phosphate + H2O => dolichol + Pi | endoplasmic reticulum | 2.4.1.256 | ALG10 | -
Dolichol Diffusion, Human (Uterus) | dolichol [endoplasmic reticulum] <=> dolichol [cytosol] | several | 3.6.1.43 | - | -
HMR_7263 | CTP + dolichol => CDP + dolichyl-phosphate + H+ | cytosol | 2.7.1.108 | DOLK | -
HMR_7264 | dolichyl-phosphate + UDP-N-acetylglucosamine => N-acetyl-D-glucosaminyldiphosphodolichol + UMP | cytosol | 2.7.8.15 | DPAGT1 | -
HMR_7265 | N-acetyl-D-glucosaminyldiphosphodolichol + UDP-N-acetylglucosamine => H+ + N,N-chitobiosyldiphosphodolichol + UDP | cytosol | 2.4.1.141 | ALG13 or ALG14 | -
HMR_7266 | GDP-mannose + N,N-chitobiosyldiphosphodolichol => beta-D-mannosyldiacetylchitobiosyldiphosphodolichol + GDP + H+ | cytosol | 2.4.1.142 | ALG1 | -
HMR_7267 | beta-D-mannosyldiacetylchitobiosyldiphosphodolichol + GDP-mannose => alpha-D-mannosyl-beta-D-mannosyl-diacetylchitobiosyldiphosphodolichol + GDP + H+ | cytosol | 2.4.1.132 | ALG2 | -
HMR_7268 | alpha-D-mannosyl-beta-D-mannosyl-diacetylchitobiosyldiphosphodolichol + GDP-mannose => G00005 + GDP + H+ | cytosol | 2.4.1.257 | ALG2 | -
HMR_7269 | G00005 + GDP-mannose => G10526 + GDP + H+ | cytosol | 2.4.1.131 | ALG11 | -
HMR_7270 | G10526 + GDP-mannose => G00006 + GDP + H+ | cytosol | 2.4.1.131 | ALG11 | -
HMR_7271 | dolichyl-phosphate + GDP-mannose => dolichyl-phosphate-D-mannose + GDP | cytosol | 2.4.1.83 | (DPM1 and DPM2 and DPM3) or ALG12 | -
UDPglucose:Dolichyl-Phosphate Beta-D-Glucosyltransferase (Liver) | dolichyl-phosphate + UDP-glucose => UDP + dolichyl-D-glucosyl-phosphate | cytosol | 2.4.1.117 | ALG5 | 8280060
Dolichyl Beta-D-Glucosyl Phosphate Flippase (Liver) | dolichyl-D-glucosyl-phosphate [cytosol] => dolichyl-D-glucosyl-phosphate [endoplasmic reticulum] | several | - | - | 12137737
HMR_7279 | dolichyl-D-glucosyl-phosphate + G00007 => dolichyl-phosphate + G10598 + H+ | endoplasmic reticulum | 2.4.1.267 | ALG6 | -
UDPglucose:Dolichyl-Phosphate Beta-D-Glucosyltransferase | dolichyl-phosphate + UDP-glucose => dolichyl-D-glucosyl-phosphate + UDP | endoplasmic reticulum | 2.4.1.117 | ALG5 | -
HMR_7280 | dolichyl-D-glucosyl-phosphate + G10598 => dolichyl-phosphate + G10599 + H+ | endoplasmic reticulum | 2.4.1.265 | ALG8 | -
HMR_7281 | dolichyl-D-glucosyl-phosphate + G10599 => (Glc)3 (GlcNAc)2 (Man)9 (PP-Dol)1 + dolichyl-phosphate + H+ | endoplasmic reticulum | 2.4.1.256 | ALG10 or ALG8 or ALG10B | -
HMR_7285 | (Glc)3 (GlcNAc)2 (Man)9 (PP-Dol)1 + [protein]-L-asparagine => (alpha-D-Glucosyl)3-(alpha-D-mannosyl)8-beta-D-mannosyl-diacetylchitobiosyl-L-asparagine (protein) + dolichyl-diphosphate + H+ | endoplasmic reticulum | 2.4.99.18 | RPN2 and DAD1 and STT3A and RPN1 and DDOST | -
HMR_7286 | (alpha-D-Glucosyl)3-(alpha-D-mannosyl)8-beta-D-mannosyl-diacetylchitobiosyl-L-asparagine (protein) + H2O => (alpha-D-Glucosyl)2-(alpha-D-mannosyl)8-beta-D-mannosyl-diacetylchitobiosyl-L-asparagine (protein) + glucose | endoplasmic reticulum | 3.2.1.106 | MOGS | -
HMR_7287 | (alpha-D-Glucosyl)2-(alpha-D-mannosyl)8-beta-D-mannosyl-diacetylchitobiosyl-L-asparagine (protein) + H2O => (alpha-D-Glucosyl)-(alpha-D-mannosyl)8-beta-D-mannosyl-diacetylchitobiosyl-L-asparagine (protein) + glucose | endoplasmic reticulum | 3.2.1.84 | GANAB | -
HMR_7288 | (alpha-D-Glucosyl)-(alpha-D-mannosyl)8-beta-D-mannosyl-diacetylchitobiosyl-L-asparagine (protein) + H2O => glucosyl-(alpha-D-mannosyl)7-beta-D-mannosyl-diacetylchitobiosyl-L-asparagine, isoform C (protein) + mannose | endoplasmic reticulum | - | - | -
HMR_7291 | glucosyl-(alpha-D-mannosyl)7-beta-D-mannosyl-diacetylchitobiosyl-L-asparagine, isoform C (protein) + H2O => glucosyl-(alpha-D-mannosyl)6-beta-D-mannosyl-diacetylchitobiosyl-L-asparagine (protein) + mannose | endoplasmic reticulum | 3.2.1.113 | MAN1A1 or MAN1B1 or MAN1A2 | -
HMR_7289 | (alpha-D-Glucosyl)-(alpha-D-mannosyl)8-beta-D-mannosyl-diacetylchitobiosyl-L-asparagine (protein) + H2O => glucosyl-(alpha-D-mannosyl)7-beta-D-mannosyl-diacetylchitobiosyl-L-asparagine, isoform B (protein) + mannose | endoplasmic reticulum | 3.2.1.113 | MAN1A1 or MAN1B1 or MAN1A2 | -
HMR_7290 | (alpha-D-Glucosyl)-(alpha-D-mannosyl)8-beta-D-mannosyl-diacetylchitobiosyl-L-asparagine (protein) + H2O => (alpha-D-mannosyl)8-beta-D-mannosyl-diacetylchitobiosyl-L-asparagine (protein) + glucose | endoplasmic reticulum | - | - | -
HMR_7293 | (alpha-D-mannosyl)8-beta-D-mannosyl-diacetylchitobiosyl-L-asparagine (protein) + H2O => (alpha-D-mannosyl)7-beta-D-mannosyl-diacetylchitobiosyl-L-asparagine, isoform B (protein) + mannose | endoplasmic reticulum | 3.2.1.113 | MAN1A1 or MAN1B1 or MAN1A2 | -
HMR_8691 | dolichyl-diphosphate + H2O => dolichyl-phosphate + H+ + Pi | endoplasmic reticulum | - | DOLPP1 | -
HMR_7275 | dolichyl-phosphate-D-mannose + G10595 => dolichyl-phosphate + G10596 + H+ | endoplasmic reticulum | 2.4.1.259 | (DPM1 and DPM2 and DPM3) or ALG9 | -
HMR_7276 | dolichyl-phosphate-D-mannose + G10596 => dolichyl-phosphate + G10597 + H+ | endoplasmic reticulum | 2.4.1.260 | ALG12 or ALG3 | -
HMR_7277 | dolichyl-phosphate-D-mannose + G10597 => dolichyl-phosphate + G00007 + H+ | endoplasmic reticulum | 2.4.1.261 | ALG9 | -
HMR_7308 | (alpha-D-mannosyl)8-beta-D-mannosyl-diacetylchitobiosyl-L-asparagine (protein) + H2O => (alpha-D-mannosyl)7-beta-D-mannosyl-diacetylchitobiosyl-L-asparagine, isoform A (protein) + mannose | Golgi apparatus | 3.2.1.113 | MAN1A1 or MAN1B1 or MAN1A2 | -
HMR_7310 | (alpha-D-mannosyl)7-beta-D-mannosyl-diacetylchitobiosyl-L-asparagine, isoform A (protein) + H2O => (alpha-D-mannosyl)6-beta-D-mannosyl-diacetylchitobiosyl-L-asparagine (protein) (A) + mannose | Golgi apparatus | 3.2.1.113 | MAN1A1 or MAN1B1 or MAN1A2 | -
HMR_7315 | (alpha-D-mannosyl)6-beta-D-mannosyl-diacetylchitobiosyl-L-asparagine (protein) (A) + H2O => (alpha-D-mannosyl)5-beta-D-mannosyl-diacetylchitobiosyl-L-asparagine (protein) (C) + mannose | Golgi apparatus | 3.2.1.113 | MAN1A1 or MAN1B1 or MAN1A2 | -
HMR_7320 | (alpha-D-mannosyl)5-beta-D-mannosyl-diacetylchitobiosyl-L-asparagine (protein) (C) + H2O => (alpha-D-mannosyl)4-beta-D-mannosyl-diacetylchitobiosyl-L-asparagine (protein) + mannose | Golgi apparatus | 3.2.1.113 | MAN1A1 or MAN1B1 or MAN1A2 | -
HMR_7323 | (alpha-D-mannosyl)4-beta-D-mannosyl-diacetylchitobiosyl-L-asparagine (protein) + UDP-N-acetylglucosamine => H+ + nm4masn + UDP | Golgi apparatus | 2.4.1.101 | MGAT1 | -
HMR_7324 | 2 H2O + nm4masn => 2 mannose + nm2masn | Golgi apparatus | 3.2.1.114 | MAN2A1 or MAN2A2 | -
HMR_7325 | nm2masn + UDP-N-acetylglucosamine => H+ + n2m2masn + UDP | Golgi apparatus | 2.4.1.143 | MGAT2 | -
HMR_7327 | n2m2masn + UDP-N-acetylglucosamine => G00020 + H+ + UDP | Golgi apparatus | 2.4.1.145 | MGAT4B | -
HMR 7328 | G00020 + UDP-N-acetylglucosamine => G00021 + H+ + UDP | Golgi apparatus | 2.4.1.155 | MGAT5 | -
HMR_7332 | GDP-L-fucose + n2m2masn => fn2m2masn + GDP + H+ | Golgi apparatus | 2.4.1.68 | FUT8 | -
HMR_7333 | fn2m2masn + 2 UDP-galactose => 2 H+ + l2fn2m2masn + 2 UDP | Golgi apparatus | 2.4.1.38 | B4GALT1 or B4GALT2 or B4GALT5 or B4GALT3 | -
HMR_8693 | n2m2masn + UDP-N-acetylglucosamine => H+ + n3m2masn + UDP | Golgi apparatus | 2.4.1.145 | MGAT4B | -
HMR_8694 | n3m2masn + UDP-N-acetylglucosamine => H+ + n4m2masn + UDP | Golgi apparatus | 2.4.1.155 | MGAT5 | -
HMR_7313 | (alpha-D-mannosyl)7-beta-D-mannosyl-diacetylchitobiosyl-L-asparagine, isoform A (protein) + H2O => (alpha-D-mannosyl)6-beta-D-mannosyl-diacetylchitobiosyl-L-asparagine (protein) (C) + mannose | Golgi apparatus | 3.2.1.113 | MAN1A1 or MAN1B1 or MAN1A2 | -
HMR_7319 | (alpha-D-mannosyl)6-beta-D-mannosyl-diacetylchitobiosyl-L-asparagine (protein) (C) + H2O => (alpha-D-mannosyl)5-beta-D-mannosyl-diacetylchitobiosyl-L-asparagine (protein) (C) + mannose | Golgi apparatus | 3.2.1.113 | MAN1A1 or MAN1B1 or MAN1A2 | -
HMR_7309 | (alpha-D-mannosyl)8-beta-D-mannosyl-diacetylchitobiosyl-L-asparagine (protein) + H2O => (alpha-D-mannosyl)7-beta-D-mannosyl-diacetylchitobiosyl-L-asparagine, isoform C (protein) + mannose | Golgi apparatus | 3.2.1.113 | MAN1A1 or MAN1B1 or MAN1A2 | -
HMR_7314 | (alpha-D-mannosyl)7-beta-D-mannosyl-diacetylchitobiosyl-L-asparagine, isoform C (protein) + H2O => (alpha-D-mannosyl)6-beta-D-mannosyl-diacetylchitobiosyl-L-asparagine (protein) (C) + mannose | Golgi apparatus | 3.2.1.113 | MAN1A1 or MAN1B1 or MAN1A2 | -
HMR_7311 | (alpha-D-mannosyl)7-beta-D-mannosyl-diacetylchitobiosyl-L-asparagine, isoform B (protein) + H2O => (alpha-D-mannosyl)6-beta-D-mannosyl-diacetylchitobiosyl-L-asparagine (protein) (B1) + mannose | Golgi apparatus | 3.2.1.113 | MAN1A1 or MAN1B1 or MAN1A2 | -
HMR_7316 | (alpha-D-mannosyl)6-beta-D-mannosyl-diacetylchitobiosyl-L-asparagine (protein) (B1) + H2O => (alpha-D-mannosyl)5-beta-D-mannosyl-diacetylchitobiosyl-L-asparagine (protein) (B1) + mannose | Golgi apparatus | 3.2.1.113 | MAN1A1 or MAN1B1 or MAN1A2 | -
HMR_7321 | (alpha-D-mannosyl)5-beta-D-mannosyl-diacetylchitobiosyl-L-asparagine (protein) (B1) + H2O => (alpha-D-mannosyl)4-beta-D-mannosyl-diacetylchitobiosyl-L-asparagine (protein) + mannose | Golgi apparatus | 3.2.1.113 | MAN1A1 or MAN1B1 or MAN1A2 | -
HMR_7312 | (alpha-D-mannosyl)7-beta-D-mannosyl-diacetylchitobiosyl-L-asparagine, isoform B (protein) + H2O => (alpha-D-mannosyl)6-beta-D-mannosyl-diacetylchitobiosyl-L-asparagine (protein) (B2) + mannose | Golgi apparatus | 3.2.1.113 | MAN1A1 or MAN1B1 or MAN1A2 | -
HMR_7317 | (alpha-D-mannosyl)6-beta-D-mannosyl-diacetylchitobiosyl-L-asparagine (protein) (B2) + H2O => (alpha-D-mannosyl)5-beta-D-mannosyl-diacetylchitobiosyl-L-asparagine (protein) (B1) + mannose | Golgi apparatus | 3.2.1.113 | MAN1A1 or MAN1B1 or MAN1A2 | -
HMR_7318 | (alpha-D-mannosyl)6-beta-D-mannosyl-diacetylchitobiosyl-L-asparagine (protein) (B2) + H2O => (alpha-D-mannosyl)5-beta-D-mannosyl-diacetylchitobiosyl-L-asparagine (protein) (B2) + mannose | Golgi apparatus | 3.2.1.113 | MAN1A1 or MAN1B1 or MAN1A2 | -
HMR_7322 | (alpha-D-mannosyl)5-beta-D-mannosyl-diacetylchitobiosyl-L-asparagine (protein) (B2) + H2O => (alpha-D-mannosyl)4-beta-D-mannosyl-diacetylchitobiosyl-L-asparagine (protein) + mannose | Golgi apparatus | 3.2.1.113 | MAN1A1 or MAN1B1 or MAN1A2 | -
HMR_7580 | H2O + PA6 => 6-deoxy-L-galactose + de-Fuc form of PA6 | extracellular | 3.2.1.51 | FUCA2 or FUCA1 | -
HMR_7582 | H2O + PA6 => 6-deoxy-L-galactose + de-Fuc form of PA6 | lysosome | 3.2.1.51 | FUCA2 or FUCA1 | -
HMR_7574 | de-Fuc form of PA6 + H2O => [protein]-L-asparagine + de-Fuc form of PA6 (wo peptide linkage) | lysosome | 3.5.1.26 | AGA | -
HMR_7575 | de-Fuc form of PA6 (wo peptide linkage) + H2O => de-Fuc, GlcNAc removed PA6 (wo peptide linkage) + N-acetylglucosamine | lysosome | 3.2.1.96 | ENGASE | -
HMR_7576 | de-Fuc, GlcNAc removed PA6 (wo peptide linkage) + 2 H2O => l2n2m2mn + 2 N-acetylneuraminate | lysosome | 3.4.16.5, 3.2.1.18, 3.2.1.23 | CTSA or NEU3 or GLB1 or NEU1 | -
HMR_7577 | 2 H2O + l2n2m2mn => 2 galactose + n2m2mn | lysosome | 3.1.6.4, 3.2.1.18, 3.2.1.23, 3.4.16.5 | CTSA and GALNS and GLB1 and NEU1 | -
HMR_7578 | 2 H2O + n2m2mn => (alpha-D-mannosyl)2-beta-D-mannosyl-N-acetylglucosamine + 2 N-acetylglucosamine | lysosome | 3.2.1.52 | HEXB or HEXD or HEXA | -
HMR_7428 | (alpha-D-mannosyl)2-beta-D-mannosyl-N-acetylglucosamine + 2 H2O => beta-1,4-mannose-N-acetylglucosamine + 2 mannose | lysosome | 3.2.1.24 | MAN2B2 or MAN2B1 or MAN2C1 | -
HMR_7429 | beta-1,4-mannose-N-acetylglucosamine + H2O => mannose + N-acetylglucosamine | lysosome | 3.2.1.25 | MANBA | -
HMR_7585 | H2O + n2m2nmasn => [protein]-L-asparagine + n2m2nm | lysosome | 3.5.1.26 | AGA | -
HMR_7586 | H2O + n2m2nm => n2m2nmn + N-acetylglucosamine | lysosome | - | ENGASE | -
HMR_7587 | 3 H2O + n2m2nmn => (alpha-D-mannosyl)2-beta-D-mannosyl-N-acetylglucosamine + 3 N-acetylglucosamine | lysosome | 3.2.1.52 | HEXB or HEXD or HEXA | -

Genes: GGPS1, FDPS, DHDDS, ALG10, DOLK, DPAGT1, ALG13, ALG14, ALG1, ALG2, ALG11, DPM1, DPM2, DPM3, ALG12, ALG3, ALG9, ALG5, ALG6, ALG8, ALG10B, RPN2, DAD1, STT3A, RPN1, DDOST, MOGS, GANAB, MAN1A1, MAN1B1, MAN1A2, MGAT1, MAN2A1, MAN2A2, MGAT2, MGAT4B, MGAT5, FUT8, B4GALT1, B4GALT2, B4GALT5, B4GALT3, MAN2B2, MAN2B1, MAN2C1, MANBA, AGA, ENGASE, CTSA, NEU3, GLB1, NEU1, GALNS, HEXB, HEXD, HEXA, FUCA2, FUCA1, DOLPP1